De Novo Triacylglycerol Biosynthesis TG(21:0/i-22:0/i-15:0) (SMP0141995)

Organism: Mus musculus
Category: Metabolite Pathway / Metabolic

Reactions among these elements
1. Dihydroxyacetone phosphate + NADH => Glycerol 3-phosphate + NAD; catalyst: Glycerol-3-phosphate dehydrogenase [NAD(+)], cytoplasmic (Gpd1)
2. Heneicosanoyl-CoA + Glycerol 3-phosphate => Coenzyme A + LysoPA(21:0/0:0); catalyst: Glycerol-3-phosphate acyltransferase (Gpam)
3. LysoPA(21:0/0:0) + Isodocosanoyl-CoA => Coenzyme A + PA(21:0/i-22:0); catalyst: 1-Acyl-sn-glycerol-3-phosphate acyltransferase (Agpat2)
4. PA(21:0/i-22:0) + Water => DG(21:0/i-22:0/0:0) + Phosphate; catalyst: Phosphatidate phosphatase (Lpin1)
5. DG(21:0/i-22:0/0:0) + Isopentadecanoyl-CoA => TG(21:0/i-22:0/i-15:0) + Coenzyme A; catalyst: Diacylglycerol O-acyltransferase

Proteins
Glycerol-3-phosphate dehydrogenase [NAD(+)], cytoplasmic (Gpd1, P13707); Glycerol-3-phosphate dehydrogenase [NAD(+)], cytoplasmic (Gpd1, Q5DTS5); Glycerol-3-phosphate acyltransferase; 1-acyl-sn-glycerol-3-phosphate acyltransferase

Genes in the diagram
Gpam, Agpat1, Lpin1, Dgat1

Metabolites
Coenzyme A; DG(21:0/i-22:0/0:0); Dihydroxyacetone phosphate; Glycerol 3-phosphate; Heneicosanoyl-CoA; Hydrogen Ion; Isodocosanoyl-CoA; Isopentadecanoyl-CoA; LysoPA(21:0/0:0); NAD; NADH; PA(21:0/i-22:0); Phosphate; TG(21:0/i-22:0/i-15:0); Water

Description
A triglyceride (TG, triacylglycerol, TAG, or triacylglyceride) is an ester derived from glycerol and three fatty acids. Triglycerides are the main constituents of body fat in humans and other animals, as well as vegetable fat. They are also present in the blood to enable the bidirectional transference of adipose fat and blood glucose from the liver, and are a major component of human skin oils. (Wikipedia) De novo biosynthesis of triglycerides is also known as the phosphatidic acid pathway, and it is mainly associated with the liver and adipose tissue. All membrane-localized enzymes are coloured dark green in the image. First, dihydroxyacetone phosphate (or glycerone phosphate) from glycolysis is used by the cytosolic enzyme glycerol-3-phosphate dehydrogenase [NAD(+)] to synthesize sn-glycerol 3-phosphate. Second, the mitochondrial outer membrane enzyme glycerol-3-phosphate acyltransferase esterifies an acyl-group to the sn-1 position of sn-glycerol 3-phosphate to form 1-acyl-sn-glycerol 3-phosphate (lysophosphatidic acid or LPA). The next three steps are localized to the endoplasmic reticulum membrane. The enzyme 1-acyl-sn-glycerol-3-phosphate acyltransferase converts LPA into phosphatidic acid (1,2-diacyl-sn-glycerol 3-phosphate) by esterifying an acyl-group to the sn-2 position of the glycerol backbone. Next, magnesium-dependent phosphatidate phosphatase catalyzes the conversion of phosphatidic acid into diacylglycerol. Last, the enzyme diacylglycerol O-acyltransferase synthesizes triacylglycerol from diacylglycerol and a fatty acyl-CoA.

References
PMID 3027100, PMID 3755721, PMID 3015943, PMID 1721057, PMID 16682971, PMID 16141072, PMID 9299423, PMID 14656967, PMID 15367102, PMID 11792863, PMID 11138012, PMID 9789033